AGORA2 Shigella sonnei Ss046: Plant polysaccharide degradation
Organism: Shigella sonnei Ss046
5 reactions and 6 genes.

1. a-galactosidase (stachyose) (STYSGH), EC 3.2.1.22
   H2O + Stachyose <-> D-Galactose + Raffinose  (cytosol)
   Genes: g.720.peg.4051

2. Raffinose galactohydrolase (RAFGH), EC 3.2.1.22
   H2O + Raffinose -> D-Galactose + Sucrose  (cytosol)
   Genes: g.720.peg.4051

3. sucrose hydrolyzing enzyme (SUCR), EC 3.2.1.26
   H2O + Sucrose -> D-Fructose + D-glucose  (cytosol)
   Genes: g.720.peg.309 or g.720.peg.5454 or g.720.peg.5526 or g.720.peg.808

4. raffinose hydrolyzing enzyme (RAFH), EC 3.2.1.26
   H2O + Raffinose -> D-Fructose + Melibiose  (cytosol)
   Genes: g.720.peg.2680

5. a-galactosidase (melibiose) (GALS3), EC 3.2.1.22
   H2O + Melibiose -> D-Galactose + D-glucose  (cytosol)
   Genes: g.720.peg.4051

Genes: g.720.peg.4051, g.720.peg.2680, g.720.peg.309, g.720.peg.5454, g.720.peg.5526, g.720.peg.808